bin24.fa_assembly.RAST.mdl (vicru93/Community-scale-metabolic-modelling-in-AD): Inorganic Ion Transport and Metabolism
Organism: an organism or community that the file does not name
5 reactions.
The model file names no subsystems; reactions are grouped by the subsystem or pathway that their identifiers have in BiGG, VMH, KEGG or MetaCyc, so a group may be only a fragment of its pathway.

1. ATP phosphohydrolase (ferric-ion-transporting), EC 3.6.3.30
   H2O [cytosol] + ATP [cytosol] + fe3 [extracellular space] => ADP [cytosol] + Phosphate [cytosol] + H+ [cytosol] + fe3 [cytosol]

2. enterobactin Fe(III) binding (spontaneous)
   Enterobactin + fe3 <=> Fe-enterochlin  (extracellular space)

3. nitrite transport in via proton symport, reversible
   H+ [extracellular space] + Nitrite [extracellular space] => H+ [cytosol] + Nitrite [cytosol]

4. potassium irreversible transport via proton symporter, EC 2.A.37.-.-
   H+ [extracellular space] + K+ [extracellular space] => H+ [cytosol] + K+ [cytosol]

5. Chloride/proton antiport
   H+ [cytosol] + 2 Cl- [extracellular space] => H+ [extracellular space] + 2 Cl- [cytosol]